Pathway: Biosynthesis of secondary metabolites - Williamsia herbipolensis (part 1 of 3)
KEGG pathway whr01110
Organism: Williamsia herbipolensis (Prokaryotes > Bacteria > Actinomycetota > Williamsia)
The steps and any description are KEGG's general ones. This genome's genes are matched to them by orthology.
Class: Pathway map

Valine/isoleucine biosynthesis, pyruvate => valine / 2-oxobutanoate => isoleucine (module M00019, complete in this genome):
1) Pyruvate <=> (S)-2-Acetolactate. (S)-2-Acetolactate + CO2 <=> 2 Pyruvate (R00226, EC 2.2.1.6). Catalysed by acetolactate synthase I/II/III large subunit: OG579_05500; acetolactate synthase I/III small subunit: ilvN (OG579_05495).
2) (S)-2-Acetolactate <=> 3-Hydroxy-3-methyl-2-oxobutanoic acid (R05071, EC 1.1.1.86). Catalysed by ketol-acid reductoisomerase: ilvC (OG579_05490).
3) 3-Hydroxy-3-methyl-2-oxobutanoic acid <=> (R)-2,3-Dihydroxy-3-methylbutanoate. (R)-2,3-Dihydroxy-3-methylbutanoate + NADP+ <=> 3-Hydroxy-3-methyl-2-oxobutanoic acid + NADPH + H+ (R04440, EC 1.1.1.86). Catalysed by ketol-acid reductoisomerase: ilvC.
* Alternative to steps 2-3: (S)-2-Acetolactate => (R)-2,3-Dihydroxy-3-methylbutanoate. (R)-2,3-Dihydroxy-3-methylbutanoate + NADP+ <=> (S)-2-Acetolactate + NADPH + H+ (R04439, EC 1.1.1.86). Catalysed by ketol-acid reductoisomerase: ilvC.
4) (R)-2,3-Dihydroxy-3-methylbutanoate <=> 3-Methyl-2-oxobutanoic acid. (R)-2,3-Dihydroxy-3-methylbutanoate <=> 3-Methyl-2-oxobutanoic acid + H2O (R04441, EC 4.2.1.9). Catalysed by dihydroxy-acid dehydratase: ilvD (OG579_02725), ilvD (OG579_05510).
5) 3-Methyl-2-oxobutanoic acid <=> L-Valine. L-Valine + 2-Oxoglutarate <=> 3-Methyl-2-oxobutanoic acid + L-Glutamate (R01214, EC 2.6.1.42). Catalysed by branched-chain amino acid aminotransferase: OG579_04565.
6) New starting compound: 2-Oxobutanoate <=> (S)-2-Aceto-2-hydroxybutanoate. Pyruvate + 2-Oxobutanoate <=> (S)-2-Aceto-2-hydroxybutanoate + CO2 (R08648, EC 2.2.1.6). Catalysed by acetolactate synthase I/II/III large subunit: OG579_05500; acetolactate synthase I/III small subunit: ilvN.
7) (S)-2-Aceto-2-hydroxybutanoate <=> (R)-3-Hydroxy-3-methyl-2-oxopentanoate (R05069, EC 1.1.1.86). Catalysed by ketol-acid reductoisomerase: ilvC.
8) (R)-3-Hydroxy-3-methyl-2-oxopentanoate <=> (R)-2,3-Dihydroxy-3-methylpentanoate. (R)-2,3-Dihydroxy-3-methylpentanoate + NADP+ <=> (R)-3-Hydroxy-3-methyl-2-oxopentanoate + NADPH + H+ (R05068, EC 1.1.1.86). Catalysed by ketol-acid reductoisomerase: ilvC.
9) (R)-2,3-Dihydroxy-3-methylpentanoate <=> (S)-3-Methyl-2-oxopentanoic acid. (R)-2,3-Dihydroxy-3-methylpentanoate <=> (S)-3-Methyl-2-oxopentanoic acid + H2O (R05070, EC 4.2.1.9). Catalysed by dihydroxy-acid dehydratase: ilvD.
10) (S)-3-Methyl-2-oxopentanoic acid <=> L-Isoleucine. L-Isoleucine + 2-Oxoglutarate <=> (S)-3-Methyl-2-oxopentanoic acid + L-Glutamate (R02199, EC 2.6.1.42). Catalysed by branched-chain amino acid aminotransferase: OG579_04565.

Histidine biosynthesis, PRPP => histidine (module M00026, complete in this genome):
1) 5-Phospho-alpha-D-ribose 1-diphosphate <=> 1-(5-Phospho-D-ribosyl)-ATP. 1-(5-Phospho-D-ribosyl)-ATP + Diphosphate <=> ATP + 5-Phospho-alpha-D-ribose 1-diphosphate (R01071, EC 2.4.2.17). Catalysed by ATP phosphoribosyltransferase: hisG (OG579_02380).
2) 1-(5-Phospho-D-ribosyl)-ATP <=> Phosphoribosyl-AMP. 1-(5-Phospho-D-ribosyl)-ATP + H2O <=> Phosphoribosyl-AMP + Diphosphate (R04035, EC 3.6.1.31). Catalysed by phosphoribosyl-ATP pyrophosphohydrolase: OG579_02375.
3) Phosphoribosyl-AMP <=> 5-(5-Phospho-D-ribosylaminoformimino)-1-(5-phosphoribosyl)-imidazole-4-carboxamide. Phosphoribosyl-AMP + H2O <=> 5-(5-Phospho-D-ribosylaminoformimino)-1-(5-phosphoribosyl)-imidazole-4-carboxamide (R04037, EC 3.5.4.19). Catalysed by phosphoribosyl-AMP cyclohydrolase: hisI (OG579_03990).
4) 5-(5-Phospho-D-ribosylaminoformimino)-1-(5-phosphoribosyl)-imidazole-4-carboxamide <=> N-(5'-Phospho-D-1'-ribulosylformimino)-5-amino-1-(5''-phospho-D-ribosyl)-4-imidazolecarboxamide (R04640, EC 5.3.1.16). Catalysed by phosphoribosyl isomerase A: priA (OG579_04005).
5) N-(5'-Phospho-D-1'-ribulosylformimino)-5-amino-1-(5''-phospho-D-ribosyl)-4-imidazolecarboxamide <=> D-erythro-1-(Imidazol-4-yl)glycerol 3-phosphate. N-(5'-Phospho-D-1'-ribulosylformimino)-5-amino-1-(5''-phospho-D-ribosyl)-4-imidazolecarboxamide + L-Glutamine <=> D-erythro-1-(Imidazol-4-yl)glycerol 3-phosphate + 1-(5'-Phosphoribosyl)-5-amino-4-imidazolecarboxamide + L-Glutamate (R04558, EC 4.3.2.10). Catalysed by imidazole glycerol-phosphate synthase subunit HisF: hisF (OG579_03995); imidazole glycerol-phosphate synthase subunit HisH: hisH (OG579_04015).
6) D-erythro-1-(Imidazol-4-yl)glycerol 3-phosphate <=> 3-(Imidazol-4-yl)-2-oxopropyl phosphate. D-erythro-1-(Imidazol-4-yl)glycerol 3-phosphate <=> 3-(Imidazol-4-yl)-2-oxopropyl phosphate + H2O (R03457, EC 4.2.1.19). Catalysed by imidazoleglycerol-phosphate dehydratase: hisB (OG579_04020).
7) 3-(Imidazol-4-yl)-2-oxopropyl phosphate <=> L-Histidinol phosphate. L-Histidinol phosphate + 2-Oxoglutarate <=> 3-(Imidazol-4-yl)-2-oxopropyl phosphate + L-Glutamate (R03243, EC 2.6.1.9). Catalysed by histidinol-phosphate aminotransferase: OG579_04025, hisC (OG579_13615).
8) L-Histidinol phosphate <=> L-Histidinol. L-Histidinol phosphate + H2O <=> L-Histidinol + Orthophosphate (R03013, EC 3.1.3.15). Catalysed by histidinol-phosphatase: hisN (OG579_06470).
9) L-Histidinol <=> L-Histidinal. L-Histidinol + NAD+ <=> L-Histidinal + NADH + H+ (R03012, EC 1.1.1.23). Catalysed by histidinol dehydrogenase: hisD (OG579_04030).
10) L-Histidinal <=> L-Histidine. L-Histidinal + H2O + NAD+ <=> L-Histidine + NADH + H+ (R01163, EC 1.1.1.23). Catalysed by histidinol dehydrogenase: hisD.

C5 isoprenoid biosynthesis, non-mevalonate pathway (module M00096, complete in this genome):
1) D-Glyceraldehyde 3-phosphate + Pyruvate <=> 1-Deoxy-D-xylulose 5-phosphate. Pyruvate + D-Glyceraldehyde 3-phosphate <=> 1-Deoxy-D-xylulose 5-phosphate + CO2 (R05636, EC 2.2.1.7). Catalysed by 1-deoxy-D-xylulose-5-phosphate synthase: dxs (OG579_01465).
2) 1-Deoxy-D-xylulose 5-phosphate <=> 2-C-Methyl-D-erythritol 4-phosphate. 2-C-Methyl-D-erythritol 4-phosphate + NADP+ <=> 1-Deoxy-D-xylulose 5-phosphate + NADPH + H+ (R05688, EC 1.1.1.267). Catalysed by 1-deoxy-D-xylulose-5-phosphate reductoisomerase: dxr (OG579_00780).
3) 2-C-Methyl-D-erythritol 4-phosphate <=> 4-(Cytidine 5'-diphospho)-2-C-methyl-D-erythritol. 2-C-Methyl-D-erythritol 4-phosphate + CTP <=> 4-(Cytidine 5'-diphospho)-2-C-methyl-D-erythritol + Diphosphate (R05633, EC 2.7.7.60). Catalysed by 2-C-methyl-D-erythritol 4-phosphate cytidylyltransferase: ispD (OG579_09095).
4) 4-(Cytidine 5'-diphospho)-2-C-methyl-D-erythritol <=> 2-Phospho-4-(cytidine 5'-diphospho)-2-C-methyl-D-erythritol. 4-(Cytidine 5'-diphospho)-2-C-methyl-D-erythritol + ATP <=> 2-Phospho-4-(cytidine 5'-diphospho)-2-C-methyl-D-erythritol + ADP (R05634, EC 2.7.1.148). Catalysed by 4-diphosphocytidyl-2-C-methyl-D-erythritol kinase: OG579_20310.
5) 2-Phospho-4-(cytidine 5'-diphospho)-2-C-methyl-D-erythritol <=> 2-C-Methyl-D-erythritol 2,4-cyclodiphosphate. 2-Phospho-4-(cytidine 5'-diphospho)-2-C-methyl-D-erythritol <=> 2-C-Methyl-D-erythritol 2,4-cyclodiphosphate + CMP (R05637, EC 4.6.1.12). Catalysed by 2-C-methyl-D-erythritol 2,4-cyclodiphosphate synthase: ispF (OG579_09090).
6) 2-C-Methyl-D-erythritol 2,4-cyclodiphosphate <=> 1-Hydroxy-2-methyl-2-butenyl 4-diphosphate. 2-C-Methyl-D-erythritol 2,4-cyclodiphosphate + 2 Reduced ferredoxin <=> 1-Hydroxy-2-methyl-2-butenyl 4-diphosphate + H2O + 2 Oxidized ferredoxin (R08689, EC 1.17.7.1). Catalysed by (E)-4-hydroxy-3-methylbut-2-enyl-diphosphate synthase: ispG (OG579_00790). Alternatively: 1-Hydroxy-2-methyl-2-butenyl 4-diphosphate + H2O + Oxidized flavodoxin <=> 2-C-Methyl-D-erythritol 2,4-cyclodiphosphate + Reduced flavodoxin (R10859, EC 1.17.7.3). Catalysed by (E)-4-hydroxy-3-methylbut-2-enyl-diphosphate synthase: ispG.
7) 1-Hydroxy-2-methyl-2-butenyl 4-diphosphate <=> Isopentenyl diphosphate. 1-Hydroxy-2-methyl-2-butenyl 4-diphosphate + 2 Reduced ferredoxin + 2 H+ <=> Isopentenyl diphosphate + 2 Oxidized ferredoxin + H2O (R05884, EC 1.17.7.4). Catalysed by 4-hydroxy-3-methylbut-2-en-1-yl diphosphate reductase: OG579_20855.
8) Isopentenyl diphosphate <=> Dimethylallyl diphosphate (R01123, EC 5.3.3.2). Catalysed by isopentenyl-diphosphate Delta-isomerase: idi (OG579_15340).

Siroheme biosynthesis, glutamyl-tRNA => siroheme (module M00846, complete in this genome):
1) L-Glutamyl-tRNA(Glu) <=> (S)-4-Amino-5-oxopentanoate. L-Glutamyl-tRNA(Glu) + NADPH + H+ <=> (S)-4-Amino-5-oxopentanoate + tRNA(Glu) + NADP+ (R04109, EC 1.2.1.70). Catalysed by glutamyl-tRNA reductase: OG579_08850.
2) (S)-4-Amino-5-oxopentanoate <=> 5-Aminolevulinate. 5-Aminolevulinate <=> (S)-4-Amino-5-oxopentanoate (R02272, EC 5.4.3.8). Catalysed by glutamate-1-semialdehyde 2,1-aminomutase: hemL (OG579_08695).
3) 5-Aminolevulinate <=> Porphobilinogen. 2 5-Aminolevulinate <=> Porphobilinogen + 2 H2O (R00036, EC 4.2.1.24). Catalysed by porphobilinogen synthase: hemB (OG579_08835).
4) Porphobilinogen <=> Hydroxymethylbilane. 4 Porphobilinogen + H2O <=> Hydroxymethylbilane + 4 Ammonia (R00084, EC 2.5.1.61). Catalysed by hydroxymethylbilane synthase: hemC (OG579_08845).
5) Hydroxymethylbilane <=> Uroporphyrinogen III. Hydroxymethylbilane <=> Uroporphyrinogen III + H2O (R03165, EC 4.2.1.75). Catalysed by uroporphyrinogen-III synthase: OG579_06740; uroporphyrinogen III methyltransferase / synthase: OG579_08840.
6) Uroporphyrinogen III <=> Precorrin 2. 2 S-Adenosyl-L-methionine + Uroporphyrinogen III <=> 2 S-Adenosyl-L-homocysteine + Precorrin 2 (R03194, EC 2.1.1.107). Catalysed by uroporphyrin-III C-methyltransferase / precorrin-2 dehydrogenase / sirohydrochlorin ferrochelatase: cobA (OG579_00865); uroporphyrinogen III methyltransferase / synthase: OG579_08840.
7) Precorrin 2 <=> Sirohydrochlorin. Precorrin 2 + NAD+ <=> Sirohydrochlorin + NADH + H+ (R03947, EC 1.3.1.76). Catalysed by uroporphyrin-III C-methyltransferase / precorrin-2 dehydrogenase / sirohydrochlorin ferrochelatase: cobA.
8) Sirohydrochlorin <=> Siroheme. Siroheme + 2 H+ <=> Fe2+ + Sirohydrochlorin (R02864, EC 4.99.1.4). Catalysed by uroporphyrin-III C-methyltransferase / precorrin-2 dehydrogenase / sirohydrochlorin ferrochelatase: cobA.

Shikimate pathway, phosphoenolpyruvate + erythrose-4P => chorismate (module M00022, complete in this genome):
1) Phosphoenolpyruvate + D-Erythrose 4-phosphate <=> 2-Dehydro-3-deoxy-D-arabino-heptonate 7-phosphate. Phosphoenolpyruvate + D-Erythrose 4-phosphate + H2O <=> 2-Dehydro-3-deoxy-D-arabino-heptonate 7-phosphate + Orthophosphate (R01826, EC 2.5.1.54). Catalysed by 3-deoxy-7-phosphoheptulonate synthase: OG579_04405, OG579_20770.
2) 2-Dehydro-3-deoxy-D-arabino-heptonate 7-phosphate <=> 3-Dehydroquinate. 2-Dehydro-3-deoxy-D-arabino-heptonate 7-phosphate <=> 3-Dehydroquinate + Orthophosphate (R03083, EC 4.2.3.4). Catalysed by 3-dehydroquinate synthase: aroB (OG579_01785).
3) 3-Dehydroquinate <=> 3-Dehydroshikimate. 3-Dehydroquinate <=> 3-Dehydroshikimate + H2O (R03084, EC 4.2.1.10). Catalysed by 3-dehydroquinate dehydratase II: aroQ (OG579_11275).
4) 3-Dehydroshikimate <=> Shikimate. Reaction R02413. No gene is listed for this step.
5) Shikimate <=> Shikimate 3-phosphate. ATP + Shikimate <=> ADP + Shikimate 3-phosphate (R02412, EC 2.7.1.71). Catalysed by shikimate kinase: OG579_01780.
6) Shikimate 3-phosphate <=> 5-O-(1-Carboxyvinyl)-3-phosphoshikimate. Phosphoenolpyruvate + Shikimate 3-phosphate <=> Orthophosphate + 5-O-(1-Carboxyvinyl)-3-phosphoshikimate (R03460, EC 2.5.1.19). Catalysed by 3-phosphoshikimate 1-carboxyvinyltransferase: aroA (OG579_06915).
7) 5-O-(1-Carboxyvinyl)-3-phosphoshikimate <=> Chorismate. 5-O-(1-Carboxyvinyl)-3-phosphoshikimate <=> Chorismate + Orthophosphate (R01714, EC 4.2.3.5). Catalysed by chorismate synthase: aroC (OG579_01775).

Threonine biosynthesis, aspartate => homoserine => threonine (module M00018, complete in this genome):
1) L-Aspartate <=> 4-Phospho-L-aspartate. ATP + L-Aspartate <=> ADP + 4-Phospho-L-aspartate (R00480, EC 2.7.2.4). Catalysed by aspartate kinase: OG579_14235.
2) 4-Phospho-L-aspartate <=> L-Aspartate 4-semialdehyde. L-Aspartate 4-semialdehyde + Orthophosphate + NADP+ <=> 4-Phospho-L-aspartate + NADPH + H+ (R02291, EC 1.2.1.11). Catalysed by aspartate-semialdehyde dehydrogenase: OG579_14240.
3) L-Aspartate 4-semialdehyde <=> L-Homoserine. L-Homoserine + NAD+ <=> L-Aspartate 4-semialdehyde + NADH + H+ (R01773, EC 1.1.1.3). Catalysed by homoserine dehydrogenase: OG579_21815. Alternatively: L-Homoserine + NADP+ <=> L-Aspartate 4-semialdehyde + NADPH + H+ (R01775, EC 1.1.1.3). Catalysed by homoserine dehydrogenase: OG579_21815.
4) L-Homoserine <=> O-Phospho-L-homoserine. ATP + L-Homoserine <=> ADP + O-Phospho-L-homoserine (R01771, EC 2.7.1.39). Catalysed by homoserine kinase: thrB (OG579_21825).
5) O-Phospho-L-homoserine <=> L-Threonine. O-Phospho-L-homoserine + H2O <=> L-Threonine + Orthophosphate (R01466, EC 4.2.3.1). Catalysed by threonine synthase: thrC (OG579_21820).

Lycopene biosynthesis, geranylgeranyl-PP => lycopene (module M00097, complete in this genome):
1) Geranylgeranyl diphosphate <=> Prephytoene diphosphate. 2 Geranylgeranyl diphosphate <=> Diphosphate + Prephytoene diphosphate (R02065, EC 2.5.1.32). Catalysed by 15-cis-phytoene synthase: OG579_04375.
2) Prephytoene diphosphate <=> 15-cis-Phytoene. Prephytoene diphosphate <=> Diphosphate + 15-cis-Phytoene (R04218, EC 2.5.1.32). Catalysed by 15-cis-phytoene synthase: OG579_04375.
3) 15-cis-Phytoene <=> 15,9'-dicis-Phytofluene. Reaction R09653. No gene is listed for this step.
4) 15,9'-dicis-Phytofluene <=> 9,15,9'-tricis-zeta-Carotene. Reaction R09654. No gene is listed for this step.
5) 9,15,9'-tricis-zeta-Carotene <=> 9,9'-dicis-zeta-Carotene. Reaction R09655. No gene is listed for this step.
6) 9,9'-dicis-zeta-Carotene <=> 7,9,9'-tricis-Neurosporene. Reaction R09656. No gene is listed for this step.
7) 7,9,9'-tricis-Neurosporene <=> 7,9,7',9'-tetracis-Lycopene. Reaction R09658. No gene is listed for this step.
8) 7,9,7',9'-tetracis-Lycopene <=> Lycopene. Reaction R07512. No gene is listed for this step.
9) From the product of step 2: 15-cis-Phytoene <=> all-trans-Phytofluene. 15-cis-Phytoene + Acceptor <=> all-trans-Phytofluene + Reduced acceptor (R09692, EC 1.3.99.28, 1.3.99.29, 1.3.99.31). Catalysed by phytoene desaturase: crtI (OG579_04365).
10) all-trans-Phytofluene <=> all-trans-zeta-Carotene. all-trans-Phytofluene + Acceptor <=> all-trans-zeta-Carotene + Reduced acceptor (R04787, EC 1.3.99.28, 1.3.99.29, 1.3.99.31). Catalysed by phytoene desaturase: crtI.
11) all-trans-zeta-Carotene <=> all-trans-Neurosporene. all-trans-zeta-Carotene + Reduced acceptor + Oxygen <=> all-trans-Neurosporene + 2 H2O + Acceptor (R04798, EC 1.3.99.26, 1.3.99.28, 1.3.99.31). Catalysed by phytoene desaturase: crtI.
12) all-trans-Neurosporene <=> Lycopene. all-trans-Neurosporene + Reduced acceptor + Oxygen <=> Lycopene + Acceptor + 2 H2O (R04800, EC 1.3.99.26, 1.3.99.31). Catalysed by phytoene desaturase: crtI.

Pantothenate biosynthesis, valine/L-aspartate => pantothenate (module M00119, complete in this genome):
1) L-Valine <=> 3-Methyl-2-oxobutanoic acid. Reaction R01214 (OG579_04565), as in step 5 of module M00019.
2) 3-Methyl-2-oxobutanoic acid <=> 2-Dehydropantoate. 5,10-Methylenetetrahydrofolate + 3-Methyl-2-oxobutanoic acid + H2O <=> Tetrahydrofolate + 2-Dehydropantoate (R01226, EC 2.1.2.11). Catalysed by 3-methyl-2-oxobutanoate hydroxymethyltransferase: panB (OG579_04665).
3) 2-Dehydropantoate <=> (R)-Pantoate. (R)-Pantoate + NADP+ <=> 2-Dehydropantoate + NADPH + H+ (R02472, EC 1.1.1.169). Catalysed by 2-dehydropantoate 2-reductase: OG579_12420.
4) New starting compound: L-Aspartate <=> beta-Alanine. L-Aspartate <=> beta-Alanine + CO2 (R00489, EC 4.1.1.11, 4.1.1.15). Catalysed by aspartate 1-decarboxylase: OG579_09515; glutamate decarboxylase: OG579_03035.
5) (R)-Pantoate + beta-Alanine <=> Pantothenate. ATP + (R)-Pantoate + beta-Alanine <=> AMP + Diphosphate + Pantothenate (R02473, EC 6.3.2.1). Catalysed by pantoate--beta-alanine ligase: panC (OG579_09520).

Leucine biosynthesis, 2-oxoisovalerate => 2-oxoisocaproate (module M00432, complete in this genome):
1) 3-Methyl-2-oxobutanoic acid + Acetyl-CoA <=> alpha-Isopropylmalate. alpha-Isopropylmalate + CoA <=> Acetyl-CoA + 3-Methyl-2-oxobutanoic acid + H2O (R01213, EC 2.3.3.13). Catalysed by 2-isopropylmalate synthase: leuA (OG579_14195).
2) alpha-Isopropylmalate <=> (2R,3S)-3-Isopropylmalate. alpha-Isopropylmalate <=> 2-Isopropylmaleate + H2O (R03968, EC 4.2.1.33). Catalysed by 3-isopropylmalate/(R)-2-methylmalate dehydratase large subunit: leuC (OG579_05415); 3-isopropylmalate/(R)-2-methylmalate dehydratase small subunit: leuD (OG579_05410). Then: (2R,3S)-3-Isopropylmalate <=> 2-Isopropylmaleate + H2O (R04001, EC 4.2.1.33). Catalysed by 3-isopropylmalate/(R)-2-methylmalate dehydratase large subunit: leuC; 3-isopropylmalate/(R)-2-methylmalate dehydratase small subunit: leuD.
3) (2R,3S)-3-Isopropylmalate => 4-Methyl-2-oxopentanoate. (2R,3S)-3-Isopropylmalate + NAD+ <=> (2S)-2-Isopropyl-3-oxosuccinate + NADH + H+ (R04426, EC 1.1.1.85). Catalysed by 3-isopropylmalate dehydrogenase: OG579_05475, OG579_09565. Then: 4-Methyl-2-oxopentanoate + CO2 <=> (2S)-2-Isopropyl-3-oxosuccinate (R01652). Non-enzymatic.

dTDP-L-Rha biosynthesis, Glc-1P => dTDP-L-Rha (module M00793, complete in this genome):
1) D-Glucose 1-phosphate <=> dTDP-glucose. dTTP + D-Glucose 1-phosphate <=> Diphosphate + dTDP-glucose (R02328, EC 2.7.7.24). Catalysed by glucose-1-phosphate thymidylyltransferase: rfbA (OG579_15830).
2) dTDP-glucose <=> dTDP-4-oxo-6-deoxy-D-glucose. dTDP-glucose <=> dTDP-4-oxo-6-deoxy-D-glucose + H2O (R06513, EC 4.2.1.46). Catalysed by dTDP-glucose 4,6-dehydratase: rfbB (OG579_15825).
3) dTDP-4-oxo-6-deoxy-D-glucose <=> dTDP-4-dehydro-beta-L-rhamnose (R06514, EC 5.1.3.13). Catalysed by dTDP-4-dehydrorhamnose 3,5-epimerase: OG579_15835.
4) dTDP-4-dehydro-beta-L-rhamnose <=> dTDP-L-rhamnose. dTDP-L-rhamnose + NADP+ <=> dTDP-4-dehydro-beta-L-rhamnose + NADPH + H+ (R02777, EC 1.1.1.133). Catalysed by dTDP-4-dehydrorhamnose reductase: rfbD (OG579_21575).

C10-C20 isoprenoid biosynthesis, bacteria (module M00364, complete in this genome):
1) Dimethylallyl diphosphate + Isopentenyl diphosphate <=> Geranyl diphosphate. Dimethylallyl diphosphate + Isopentenyl diphosphate <=> Diphosphate + Geranyl diphosphate (R01658, EC 2.5.1.1). Catalysed by geranylgeranyl diphosphate synthase, type I: OG579_04360.
2) Geranyl diphosphate + Isopentenyl diphosphate <=> trans,trans-Farnesyl diphosphate. Geranyl diphosphate + Isopentenyl diphosphate <=> Diphosphate + trans,trans-Farnesyl diphosphate (R02003, EC 2.5.1.10). Catalysed by geranylgeranyl diphosphate synthase, type I: OG579_04360.
3) trans,trans-Farnesyl diphosphate + Isopentenyl diphosphate <=> Geranylgeranyl diphosphate. trans,trans-Farnesyl diphosphate + Isopentenyl diphosphate <=> Diphosphate + Geranylgeranyl diphosphate (R02061, EC 2.5.1.29). Catalysed by geranylgeranyl diphosphate synthase, type I: OG579_04360.

Ergothioneine biosynthesis, bacteria, histidine => ergothioneine (module M01062, complete in this genome):
1) L-Glutamate + L-Cysteine => gamma-L-Glutamyl-L-cysteine. ATP + L-Glutamate + L-Cysteine <=> ADP + Orthophosphate + gamma-L-Glutamyl-L-cysteine (R00894, EC 6.3.2.2). Catalysed by glutamate---cysteine ligase: egtA (OG579_12985).
2) New starting compound: L-Histidine => Hercynine. L-Histidine + 3 S-Adenosyl-L-methionine + H+ <=> Hercynine + 3 S-Adenosyl-L-homocysteine (R01169, EC 2.1.1.44). Catalysed by L-histidine Nalpha-methyltransferase: egtD (OG579_13000).
3) gamma-L-Glutamyl-L-cysteine + Hercynine => gamma-L-Glutamyl-S-(hercyn-2-yl)-L-cysteine S-oxide. Hercynine + gamma-L-Glutamyl-L-cysteine + Oxygen <=> gamma-L-Glutamyl-S-(hercyn-2-yl)-L-cysteine S-oxide + H2O (R11013, EC 1.14.99.50). Catalysed by gamma-glutamyl hercynylcysteine S-oxide synthase: egtB (OG579_12990).
4) gamma-L-Glutamyl-S-(hercyn-2-yl)-L-cysteine S-oxide => S-(Hercyn-2-yl)-L-cysteine S-oxide. gamma-L-Glutamyl-S-(hercyn-2-yl)-L-cysteine S-oxide + H2O <=> S-(Hercyn-2-yl)-L-cysteine S-oxide + L-Glutamate (R11021, EC 3.5.1.118). Catalysed by gamma-glutamyl hercynylcysteine S-oxide hydrolase: egtC (OG579_12995).
5) S-(Hercyn-2-yl)-L-cysteine S-oxide => Ergothioneine. S-(Hercyn-2-yl)-L-cysteine S-oxide + Reduced acceptor <=> Ergothioneine + Pyruvate + Ammonia + Acceptor (R11023, EC 4.4.1.36). Catalysed by hercynylcysteine S-oxide lyase: OG579_12400.

Cysteine biosynthesis, serine => cysteine (module M00021, complete in this genome):
1) L-Serine <=> O-Acetyl-L-serine. L-Serine + Acetyl-CoA <=> O-Acetyl-L-serine + CoA (R00586, EC 2.3.1.30). Catalysed by serine O-acetyltransferase: OG579_02785.
2) O-Acetyl-L-serine + Hydrogen sulfide <=> L-Cysteine. O-Acetyl-L-serine + Hydrogen sulfide <=> L-Cysteine + Acetate (R00897, EC 2.5.1.47). Catalysed by cysteine synthase: OG579_08645.

Heme biosynthesis, plants and bacteria, glutamate => heme (module M00121, partly present):
1) L-Glutamate <=> L-Glutamyl-tRNA(Glu). tRNA(Glu) + L-Glutamate + ATP <=> L-Glutamyl-tRNA(Glu) + Diphosphate + AMP (R05578, EC 6.1.1.17). Catalysed by glutamyl-tRNA synthetase: gltX (OG579_05450), gluQRS (OG579_13945).
2) L-Glutamyl-tRNA(Glu) <=> (S)-4-Amino-5-oxopentanoate. Reaction R04109 (OG579_08850), as in step 1 of module M00846.
3) (S)-4-Amino-5-oxopentanoate <=> 5-Aminolevulinate. Reaction R02272 (hemL), as in step 2 of module M00846.
4) 5-Aminolevulinate <=> Porphobilinogen. Reaction R00036 (hemB), as in step 3 of module M00846.
5) Porphobilinogen <=> Hydroxymethylbilane. Reaction R00084 (hemC), as in step 4 of module M00846.
6) Hydroxymethylbilane <=> Uroporphyrinogen III. Reaction R03165 (OG579_06740, OG579_08840), as in step 5 of module M00846.
7) Uroporphyrinogen III <=> Coproporphyrinogen III. Uroporphyrinogen III <=> Coproporphyrinogen III + 4 CO2 (R03197, EC 4.1.1.37). Catalysed by uroporphyrinogen decarboxylase: hemE (OG579_01480).
8) Coproporphyrinogen III <=> Protoporphyrinogen IX. Reaction R03220 or R06895. No gene is listed for this step.
9) Protoporphyrinogen IX <=> Protoporphyrin. Protoporphyrinogen IX + 3 Oxygen <=> Protoporphyrin + 3 Hydrogen peroxide (R03222, EC 1.3.3.4). Catalysed by protoporphyrinogen/coproporphyrinogen III oxidase: OG579_01485.
10) Protoporphyrin <=> Heme. Protoporphyrin + Fe2+ <=> Heme + 2 H+ (R00310, EC 4.98.1.1). Catalysed by protoporphyrin/coproporphyrin ferrochelatase: OG579_02155.

Riboflavin biosynthesis, plants and bacteria, GTP => riboflavin/FMN/FAD (module M00125, partly present):
1) GTP <=> 2,5-Diamino-6-(5-phospho-D-ribosylamino)pyrimidin-4(3H)-one. GTP + 4 H2O <=> Formate + 2,5-Diamino-6-(5-phospho-D-ribosylamino)pyrimidin-4(3H)-one + 2 Orthophosphate (R00425, EC 3.5.4.25). Catalysed by 3,4-dihydroxy 2-butanone 4-phosphate synthase / GTP cyclohydrolase II: OG579_01905.
2) 2,5-Diamino-6-(5-phospho-D-ribosylamino)pyrimidin-4(3H)-one <=> 5-Amino-6-(5'-phosphoribosylamino)uracil. 2,5-Diamino-6-(5-phospho-D-ribosylamino)pyrimidin-4(3H)-one + H2O <=> 5-Amino-6-(5'-phosphoribosylamino)uracil + Ammonia (R03459, EC 3.5.4.26). Catalysed by diaminohydroxyphosphoribosylaminopyrimidine deaminase / 5-amino-6-(5-phosphoribosylamino)uracil reductase: ribD (OG579_01895).
3) 5-Amino-6-(5'-phosphoribosylamino)uracil <=> 5-Amino-6-(5'-phospho-D-ribitylamino)uracil. 5-Amino-6-(5'-phospho-D-ribitylamino)uracil + NADP+ <=> 5-Amino-6-(5'-phosphoribosylamino)uracil + NADPH + H+ (R03458, EC 1.1.1.193). Catalysed by diaminohydroxyphosphoribosylaminopyrimidine deaminase / 5-amino-6-(5-phosphoribosylamino)uracil reductase: ribD.
4) 5-Amino-6-(5'-phospho-D-ribitylamino)uracil <=> 5-Amino-6-(1-D-ribitylamino)uracil. Reaction R07280. No gene is listed for this step.
5) New starting compound: D-Ribulose 5-phosphate <=> L-3,4-Dihydroxybutan-2-one 4-phosphate. D-Ribulose 5-phosphate <=> L-3,4-Dihydroxybutan-2-one 4-phosphate + Formate (R07281, EC 4.1.99.12). Catalysed by 3,4-dihydroxy 2-butanone 4-phosphate synthase / GTP cyclohydrolase II: OG579_01905.
6) 5-Amino-6-(1-D-ribitylamino)uracil + L-3,4-Dihydroxybutan-2-one 4-phosphate <=> 6,7-Dimethyl-8-(D-ribityl)lumazine. 5-Amino-6-(1-D-ribitylamino)uracil + L-3,4-Dihydroxybutan-2-one 4-phosphate <=> 6,7-Dimethyl-8-(D-ribityl)lumazine + 2 H2O + Orthophosphate (R04457, EC 2.5.1.78). Catalysed by 6,7-dimethyl-8-ribityllumazine synthase: ribH (OG579_01910).
7) 6,7-Dimethyl-8-(D-ribityl)lumazine <=> Riboflavin. 2 6,7-Dimethyl-8-(D-ribityl)lumazine <=> Riboflavin + 5-Amino-6-(1-D-ribitylamino)uracil (R00066, EC 2.5.1.9). Catalysed by riboflavin synthase: OG579_01900.
8) Riboflavin <=> FMN. ATP + Riboflavin <=> ADP + FMN (R00549, EC 2.7.1.26). Catalysed by riboflavin kinase / FMN adenylyltransferase: OG579_00950.
9) FMN <=> FAD. ATP + FMN <=> Diphosphate + FAD (R00161, EC 2.7.7.2). Catalysed by riboflavin kinase / FMN adenylyltransferase: OG579_00950.

Menaquinone biosynthesis, chorismate (+ polyprenyl-PP) => menaquinol (module M00116, partly present):
1) Chorismate <=> Isochorismate (R01717, EC 5.4.4.2). Catalysed by isochorismate synthase: OG579_09635.
2) Isochorismate <=> 2-Succinyl-5-enolpyruvyl-6-hydroxy-3-cyclohexene-1-carboxylate. Isochorismate + 2-Oxoglutarate <=> 2-Succinyl-5-enolpyruvyl-6-hydroxy-3-cyclohexene-1-carboxylate + CO2 (R08165, EC 2.2.1.9). Catalysed by 2-succinyl-5-enolpyruvyl-6-hydroxy-3-cyclohexene-1-carboxylate synthase: menD (OG579_08270).
3) 2-Succinyl-5-enolpyruvyl-6-hydroxy-3-cyclohexene-1-carboxylate <=> (1R,6R)-6-Hydroxy-2-succinylcyclohexa-2,4-diene-1-carboxylate. Reaction R08166. No gene is listed for this step.
4) (1R,6R)-6-Hydroxy-2-succinylcyclohexa-2,4-diene-1-carboxylate <=> 2-Succinylbenzoate. 2-Succinylbenzoate + H2O <=> (1R,6R)-6-Hydroxy-2-succinylcyclohexa-2,4-diene-1-carboxylate (R04031, EC 4.2.1.113). Catalysed by o-succinylbenzoate synthase: OG579_07605.
5) 2-Succinylbenzoate <=> 2-Succinylbenzoyl-CoA. ATP + 2-Succinylbenzoate + CoA <=> AMP + Diphosphate + 2-Succinylbenzoyl-CoA (R04030, EC 6.2.1.26). Catalysed by o-succinylbenzoate---CoA ligase: menE (OG579_08545).
6) 2-Succinylbenzoyl-CoA <=> 1,4-Dihydroxy-2-naphthoyl-CoA. 2-Succinylbenzoyl-CoA <=> 1,4-Dihydroxy-2-naphthoyl-CoA + H2O (R07263, EC 4.1.3.36). Catalysed by naphthoate synthase: OG579_08325.
7) 1,4-Dihydroxy-2-naphthoyl-CoA <=> 1,4-Dihydroxy-2-naphthoate. 1,4-Dihydroxy-2-naphthoyl-CoA + H2O <=> 1,4-Dihydroxy-2-naphthoate + CoA (R07262, EC 3.1.2.28). Catalysed by 1,4-dihydroxy-2-naphthoyl-CoA hydrolase: OG579_03140.
8) 1,4-Dihydroxy-2-naphthoate + all-trans-Polyprenyl diphosphate <=> Demethylmenaquinol. all-trans-Polyprenyl diphosphate + 1,4-Dihydroxy-2-naphthoate <=> Demethylmenaquinol + Diphosphate + CO2 (R10757, EC 2.5.1.74). Catalysed by 1,4-dihydroxy-2-naphthoate polyprenyltransferase: OG579_08620.
9) Demethylmenaquinol <=> Menaquinol. Demethylmenaquinol + S-Adenosyl-L-methionine <=> Menaquinol + S-Adenosyl-L-homocysteine (R09736, EC 2.1.1.163). Catalysed by demethylmenaquinone methyltransferase / 2-methoxy-6-polyprenyl-1,4-benzoquinol methylase: OG579_08255.

Lysine biosynthesis, DAP aminotransferase pathway, aspartate => lysine (module M00527, partly present):
1) L-Aspartate <=> 4-Phospho-L-aspartate. Reaction R00480 (OG579_14235), as in step 1 of module M00018.
2) 4-Phospho-L-aspartate <=> L-Aspartate 4-semialdehyde. Reaction R02291 (OG579_14240), as in step 2 of module M00018.
3) L-Aspartate 4-semialdehyde <=> (2S,4S)-4-Hydroxy-2,3,4,5-tetrahydrodipicolinate. L-Aspartate 4-semialdehyde + Pyruvate <=> (2S,4S)-4-Hydroxy-2,3,4,5-tetrahydrodipicolinate + H2O (R10147, EC 4.3.3.7). Catalysed by 4-hydroxy-tetrahydrodipicolinate synthase: dapA (OG579_01090).
4) (2S,4S)-4-Hydroxy-2,3,4,5-tetrahydrodipicolinate <=> 2,3,4,5-Tetrahydrodipicolinate. 2,3,4,5-Tetrahydrodipicolinate + NAD+ + H2O <=> (2S,4S)-4-Hydroxy-2,3,4,5-tetrahydrodipicolinate + NADH + H+ (R04198, EC 1.17.1.8). Catalysed by 4-hydroxy-tetrahydrodipicolinate reductase: dapB (OG579_01035), OG579_02810. Alternatively: 2,3,4,5-Tetrahydrodipicolinate + NADP+ + H2O <=> (2S,4S)-4-Hydroxy-2,3,4,5-tetrahydrodipicolinate + NADPH + H+ (R04199, EC 1.17.1.8). Catalysed by 4-hydroxy-tetrahydrodipicolinate reductase: dapB, OG579_02810.
5) 2,3,4,5-Tetrahydrodipicolinate <=> LL-2,6-Diaminoheptanedioate. Reaction R07613. No gene is listed for this step.
6) LL-2,6-Diaminoheptanedioate <=> meso-2,6-Diaminoheptanedioate (R02735, EC 5.1.1.7). Catalysed by diaminopimelate epimerase: dapF (OG579_01210).
7) meso-2,6-Diaminoheptanedioate <=> L-Lysine. meso-2,6-Diaminoheptanedioate <=> L-Lysine + CO2 (R00451, EC 4.1.1.20). Catalysed by diaminopimelate decarboxylase: lysA (OG579_21810).

Tryptophan biosynthesis, chorismate => tryptophan (module M00023, partly present):
1) Chorismate <=> Anthranilate. Chorismate + Ammonia <=> Anthranilate + Pyruvate + H2O (R00985, EC 4.1.3.27). Catalysed by anthranilate synthase component I: OG579_03980. Alternatively: Chorismate + L-Glutamine <=> Anthranilate + Pyruvate + L-Glutamate (R00986, EC 4.1.3.27). Catalysed by anthranilate synthase component I: OG579_03980.
2) Anthranilate <=> N-(5-Phospho-D-ribosyl)anthranilate. N-(5-Phospho-D-ribosyl)anthranilate + Diphosphate <=> Anthranilate + 5-Phospho-alpha-D-ribose 1-diphosphate (R01073, EC 2.4.2.18). Catalysed by anthranilate phosphoribosyltransferase: trpD (OG579_04485).
3) N-(5-Phospho-D-ribosyl)anthranilate <=> 1-(2-Carboxyphenylamino)-1-deoxy-D-ribulose 5-phosphate (R03509, EC 5.3.1.24). Catalysed by phosphoribosyl isomerase A: priA.
4) 1-(2-Carboxyphenylamino)-1-deoxy-D-ribulose 5-phosphate <=> Indoleglycerol phosphate. 1-(2-Carboxyphenylamino)-1-deoxy-D-ribulose 5-phosphate <=> Indoleglycerol phosphate + CO2 + H2O (R03508, EC 4.1.1.48). Catalysed by indole-3-glycerol phosphate synthase: trpC (OG579_03970).
5) Indoleglycerol phosphate <=> L-Tryptophan. L-Serine + Indoleglycerol phosphate <=> L-Tryptophan + D-Glyceraldehyde 3-phosphate + H2O (R02722, EC 4.2.1.20). Catalysed by tryptophan synthase alpha chain: trpA (OG579_03960); tryptophan synthase beta chain: trpB (OG579_03965).
